KBase model GCF_000017545.1: Transport, Inner Membrane
Organism: Fervidobacterium nodosum Rt17-B1
22 reactions and 40 genes.
The model file names no subsystems; reactions are grouped by the subsystem or pathway that their identifiers have in BiGG, VMH, KEGG or MetaCyc, so a group may be only a fragment of its pathway.

reaction | equation | compartment | EC | gene rule | PMID
Cob(1)alamin transport via ABC system | H2O [cytosol] + ATP [cytosol] + Cbl [extracellular space] -> ADP [cytosol] + Phosphate [cytosol] + H+ [cytosol] + Cbl [cytosol] | several | 3.6.3.33 | FNOD_RS01325 and FNOD_RS05710 and FNOD_RS01320 | -
ATP phosphohydrolase (glycerol-3-phosphate-importing) | H2O [cytosol] + ATP [cytosol] + Glycerol-3-phosphate [extracellular space] -> ADP [cytosol] + Phosphate [cytosol] + H+ [cytosol] + Glycerol-3-phosphate [cytosol] | several | 3.6.3.20, 7.6.2.j | FNOD_RS00980 | -
nonpolar-amino-acid-transporting ATPase | H2O [cytosol] + ATP [cytosol] + L-Leucine [extracellular space] -> ADP [cytosol] + Phosphate [cytosol] + H+ [cytosol] + L-Leucine [cytosol] | several | 3.6.3.22 | (FNOD_RS07685 and FNOD_RS02730) or (FNOD_RS02740 and FNOD_RS07660 and FNOD_RS03185 and FNOD_RS07665) or (FNOD_RS07675 and FNOD_RS02720) or (FNOD_RS07680 and FNOD_RS02735) or (FNOD_RS02725 and FNOD_RS07670) | -
ethanesulfonate transport via ABC system | H2O [cytosol] + ATP [cytosol] + ethanesulfonate [extracellular space] -> ADP [cytosol] + Phosphate [cytosol] + H+ [cytosol] + ethanesulfonate [cytosol] | several | - | FNOD_RS01255 | -
ATP phosphohydrolase (taurine-importing) | H2O [cytosol] + ATP [cytosol] + Taurine [extracellular space] -> ADP [cytosol] + Phosphate [cytosol] + H+ [cytosol] + Taurine [cytosol] | several | 3.6.3.36, 3.A.1.17.- | FNOD_RS01255 or FNOD_RS01260 or FNOD_RS01250 | -
spermidine transport via ABC system | H2O [cytosol] + ATP [cytosol] + Spermidine [extracellular space] -> ADP [cytosol] + Phosphate [cytosol] + H+ [cytosol] + Spermidine [cytosol] | several | 3.6.3.31 | FNOD_RS01920 and FNOD_RS01915 and FNOD_RS07135 and FNOD_RS01925 and FNOD_RS08300 | -
putrescine transport via ABC system | H2O [cytosol] + ATP [cytosol] + Putrescine [extracellular space] -> ADP [cytosol] + Phosphate [cytosol] + H+ [cytosol] + Putrescine [cytosol] | several | 3.6.3.31 | FNOD_RS01920 and FNOD_RS01915 and FNOD_RS07135 and FNOD_RS01925 and FNOD_RS08300 | -
L-arabinose transport via ABC system | H2O [cytosol] + ATP [cytosol] + L-Arabinose [extracellular space] -> ADP [cytosol] + Phosphate [cytosol] + H+ [cytosol] + L-Arabinose [cytosol] | several | - | (FNOD_RS01515 and FNOD_RS06505) or FNOD_RS00855 or FNOD_RS08655 or FNOD_RS08660 or FNOD_RS08665 | -
ATP phosphohydrolase (disaccharide-importing) | H2O [cytosol] + ATP [cytosol] + Amylotriose [extracellular space] -> ADP [cytosol] + Phosphate [cytosol] + H+ [cytosol] + Amylotriose [cytosol] | several | 3.6.3.18 | FNOD_RS04035 and FNOD_RS04045 and FNOD_RS00855 and FNOD_RS04040 | -
Maltose-ABC transport | H2O [cytosol] + ATP [cytosol] + Maltose [extracellular space] -> ADP [cytosol] + Phosphate [cytosol] + H+ [cytosol] + Maltose [cytosol] | several | 3.6.3.18, 3.6.3.19, 3.A.1.1.- | FNOD_RS00855 or (FNOD_RS01515 and FNOD_RS06505) or FNOD_RS00855 or FNOD_RS01505 or (FNOD_RS04035 and FNOD_RS04045 and FNOD_RS04040) | -
Isethionate transport via ABC system | H2O [cytosol] + ATP [cytosol] + Isethionate [extracellular space] -> ADP [cytosol] + Phosphate [cytosol] + H+ [cytosol] + Isethionate [cytosol] | several | - | FNOD_RS01255 | -
butanesulfonate transport via ABC system | H2O [cytosol] + ATP [cytosol] + butanesulfonate [extracellular space] -> ADP [cytosol] + Phosphate [cytosol] + H+ [cytosol] + butanesulfonate [cytosol] | several | - | FNOD_RS01255 | -
monosaccharide-transporting ATPase | H2O [cytosol] + ATP [cytosol] + D-Ribose [extracellular space] -> ADP [cytosol] + Phosphate [cytosol] + H+ [cytosol] + D-Ribose [cytosol] | several | 3.6.3.17 | FNOD_RS00285 | -
sulfoacetate transport via ABC system | H2O [cytosol] + ATP [cytosol] + Sulfoacetate [extracellular space] -> ADP [cytosol] + Phosphate [cytosol] + H+ [cytosol] + Sulfoacetate [cytosol] | several | - | FNOD_RS01255 | -
maltohexaose transport via ABC system | H2O [cytosol] + ATP [cytosol] + Maltohexaose [extracellular space] -> ADP [cytosol] + Phosphate [cytosol] + H+ [cytosol] + Maltohexaose [cytosol] | several | - | FNOD_RS04040 or FNOD_RS04035 or FNOD_RS00855 or FNOD_RS04045 | -
nonpolar-amino-acid-transporting ATPase | H2O [cytosol] + ATP [cytosol] + L-Isoleucine [extracellular space] -> ADP [cytosol] + Phosphate [cytosol] + H+ [cytosol] + L-Isoleucine [cytosol] | several | 3.6.3.22 | (FNOD_RS07685 and FNOD_RS02730) or (FNOD_RS02740 and FNOD_RS07660 and FNOD_RS03185 and FNOD_RS07665) or (FNOD_RS07675 and FNOD_RS02720) or (FNOD_RS07680 and FNOD_RS02735) or (FNOD_RS02725 and FNOD_RS07670) | -
methanesulfonate transport via ABC system | H2O [cytosol] + ATP [cytosol] + methanesulfonate [extracellular space] -> ADP [cytosol] + Phosphate [cytosol] + H+ [cytosol] + methanesulfonate [cytosol] | several | - | FNOD_RS01255 | -
ATP phosphohydrolase (polar-amino-acid-importing) | H2O [cytosol] + ATP [cytosol] + L-Glutamine [extracellular space] -> ADP [cytosol] + Phosphate [cytosol] + L-Glutamine [cytosol] + H+ [cytosol] | several | 3.6.3.21, 7.4.2.1 | FNOD_RS05545 and FNOD_RS05550 and FNOD_RS01600 | -
nonpolar-amino-acid-transporting ATPase | H2O [cytosol] + ATP [cytosol] + L-Valine [extracellular space] -> ADP [cytosol] + Phosphate [cytosol] + H+ [cytosol] + L-Valine [cytosol] | several | 3.6.3.22 | (FNOD_RS07685 and FNOD_RS02730) or (FNOD_RS02740 and FNOD_RS07660 and FNOD_RS03185 and FNOD_RS07665) or (FNOD_RS07675 and FNOD_RS02720) or (FNOD_RS07680 and FNOD_RS02735) or (FNOD_RS02725 and FNOD_RS07670) | -
thiamine transport via ABC system | H2O [cytosol] + ATP [cytosol] + Thiamin [extracellular space] -> ADP [cytosol] + Phosphate [cytosol] + H+ [cytosol] + Thiamin [cytosol] | several | 7.6.2.p | FNOD_RS02515 and FNOD_RS01595 | -
D-Glucose-ABC transport | H2O [cytosol] + ATP [cytosol] + D-Glucose [extracellular space] -> ADP [cytosol] + Phosphate [cytosol] + D-Glucose [cytosol] + H+ [cytosol] | several | 7.5.2.- | (FNOD_RS01515 and FNOD_RS06505) or FNOD_RS00855 | -
manganese transport in via proton symport | Mn2+ [extracellular space] + H+ [extracellular space] -> Mn2+ [cytosol] + H+ [cytosol] | several | 2.A.55.-.- | - | -